One subsystem of SRR9206363.asm1 (Gibbons-Lab/2021_microbiome_course_data), a genome-scale metabolic model of an organism or community that the file does not name: 9 reactions and 8 genes.
The model file names no subsystems; reactions are grouped by the subsystem or pathway that their identifiers have in BiGG, VMH, KEGG or MetaCyc, so a group may be only a fragment of its pathway.

1. Beta-glucosidase, EC 3.2.1.21, 3.2.1.74
   Cellobiose + H2O <-> 2 D-Glucose  (cytosol)
   Genes: k141_101_251 or k141_87_55

2. Maltose 6  phosphate glucosidase, EC 3.2.1.122
   H2O + Maltose 6'-phosphate <-> D-Glucose 6-phosphate + D-Glucose  (cytosol)

3. Beta-glucoside kinase
   ATP + Cellobiose + H2O -> ADP + D-Glucose 6-phosphate + D-Glucose + H+  (cytosol)
   Genes: k141_67_60

4. Glycogen synthase  ADPGlc   4 units
   4 ADPglucose -> 4 ADP + Glycogen 4 units linear glucan + 4 H+  (cytosol)

5. 1 4 alpha glucan branching enzyme  glyg4n   bglyg4n
   Glycogen 4 units linear glucan -> Branching glycogen 4 units  (cytosol)

6. Glycogen debranching enzyme  bglyg4n   glyg4n
   Branching glycogen 4 units -> Glycogen 4 units linear glucan  (cytosol)
   Genes: k141_87_43

7. Isoamylase
   Branching glycogen 4 units + H2O -> Maltotetraose  (cytosol)
   Genes: k141_87_43

8. Alpha glucosidase, EC 3.2.1.20
   H2O + Maltose -> 2 D-Glucose  (cytosol)
   Genes: k141_101_125 or k141_102_71 or k141_87_44

9. PGMT_2
   Beta D Glucose 1 phosphate -> D-Glucose 6-phosphate  (cytosol)
   Genes: k141_82_35

Genes: k141_101_251, k141_87_55, k141_67_60, k141_87_43, k141_101_125, k141_102_71, k141_87_44, k141_82_35

Subsystem: Starch and sucrose metabolism